bin26.fa_assembly.RAST.mdl (vicru93/Community-scale-metabolic-modelling-in-AD): Fructose and mannose metabolism
Organism: an organism or community that the file does not name
6 reactions and 8 genes.
The model file names no subsystems; reactions are grouped by the subsystem or pathway that their identifiers have in BiGG, VMH, KEGG or MetaCyc, so a group may be only a fragment of its pathway.

1. D-Glucitol:NAD+ 2-oxidoreductase (rxn00634_c0), EC 1.1.1.14, 1.1.1.15
   NAD + Sorbitol ⇌ NADH + H+ + D-Fructose  (cytosol)
   Genes: bin26.fa_assembly.RAST.CDS.437 and bin26.fa_assembly.RAST.CDS.337_mRNA and bin26.fa_assembly.RAST.CDS.437_mRNA and bin26.fa_assembly.RAST.CDS.337

2. L-fucose aldose-ketose-isomerase (rxn02263_c0), EC 5.3.1.25, 5.3.1.3
   L-Fucose ⇌ L-Fuculose  (cytosol)
   Genes: bin26.fa_assembly.RAST.CDS.958

3. L-Rhamnose ketol-isomerase (rxn01761_c0), EC 5.3.1.14
   L-Rhamnose ⇌ L-Rhamnulose  (cytosol)
   Genes: bin26.fa_assembly.RAST.CDS.2279

4. ATP:L-rhamnulose 1-phosphotransferase (rxn02161_c0), EC 2.7.1.5
   ATP + L-Rhamnulose → ADP + H+ + L-Rhamnulose 1-phosphate  (cytosol)
   Genes: bin26.fa_assembly.RAST.CDS.2048 and bin26.fa_assembly.RAST.CDS.2048_mRNA

5. L-Rhamnose ketol-isomerase (rxn15337_c0), EC 5.3.1.14
   beta-L-Rhamnose ⇌ L-Rhamnulose  (cytosol)
   Genes: bin26.fa_assembly.RAST.CDS.2279

6. L-Rhamnose ketol-isomerase (rxn15338_c0), EC 5.3.1.14
   alpha-L-Rhamnose ⇌ L-Rhamnulose  (cytosol)
   Genes: bin26.fa_assembly.RAST.CDS.2279

Genes: bin26.fa_assembly.RAST.CDS.2048, bin26.fa_assembly.RAST.CDS.2048_mRNA, bin26.fa_assembly.RAST.CDS.437, bin26.fa_assembly.RAST.CDS.337_mRNA, bin26.fa_assembly.RAST.CDS.437_mRNA, bin26.fa_assembly.RAST.CDS.337, bin26.fa_assembly.RAST.CDS.958, bin26.fa_assembly.RAST.CDS.2279